A KEGG organism pathway
Organism: Hymenobacter monticola (Prokaryotes > Bacteria > Bacteroidota > Hymenobacter) (part 1 of 2)
Derived from the reference map by orthology, which does not show that the pathway is active here.

Reaction sequence 1:
Step 1: L-Glutamate <=> L-Glutamyl-tRNA(Glu). tRNA(Glu) + L-Glutamate + ATP <=> L-Glutamyl-tRNA(Glu) + Diphosphate + AMP (R05578, EC 6.1.1.17). Catalysed by glutamyl-tRNA synthetase: gltX (MTP16_06490).
Step 2: L-Glutamyl-tRNA(Glu) <=> (S)-4-Amino-5-oxopentanoate. L-Glutamyl-tRNA(Glu) + NADPH + H+ <=> (S)-4-Amino-5-oxopentanoate + tRNA(Glu) + NADP+ (R04109, EC 1.2.1.70). Catalysed by glutamyl-tRNA reductase: hemA (MTP16_03350).
Step 3: (S)-4-Amino-5-oxopentanoate <=> 5-Aminolevulinate. 5-Aminolevulinate <=> (S)-4-Amino-5-oxopentanoate (R02272, EC 5.4.3.8). Catalysed by glutamate-1-semialdehyde 2,1-aminomutase: MTP16_14785, hemL (MTP16_20330).
Step 4: 5-Aminolevulinate <=> Porphobilinogen. 2 5-Aminolevulinate <=> Porphobilinogen + 2 H2O (R00036, EC 4.2.1.24). Catalysed by porphobilinogen synthase: hemB (MTP16_02740).
Step 5: Porphobilinogen <=> Hydroxymethylbilane. 4 Porphobilinogen + H2O <=> Hydroxymethylbilane + 4 Ammonia (R00084, EC 2.5.1.61). Catalysed by hydroxymethylbilane synthase: hemC (MTP16_03735).
Step 6: Hydroxymethylbilane <=> Uroporphyrinogen III. Hydroxymethylbilane <=> Uroporphyrinogen III + H2O (R03165, EC 4.2.1.75). Catalysed by uroporphyrinogen-III synthase: MTP16_07140.
Step 7: Uroporphyrinogen III <=> Coproporphyrinogen III. Uroporphyrinogen III <=> Coproporphyrinogen III + 4 CO2 (R03197, EC 4.1.1.37). Catalysed by uroporphyrinogen decarboxylase: hemE (MTP16_15525).
Step 8: Coproporphyrinogen III <=> Protoporphyrinogen IX. Coproporphyrinogen III + Oxygen <=> Protoporphyrinogen IX + 2 CO2 + 2 H2O (R03220, EC 1.3.3.3). Catalysed by coproporphyrinogen III oxidase: hemF (MTP16_02580), hemF (MTP16_17920).
Step 9: Protoporphyrinogen IX <=> Protoporphyrin. Protoporphyrinogen IX + 3 Oxygen <=> Protoporphyrin + 3 Hydrogen peroxide (R03222, EC 1.3.3.4). Catalysed by protoporphyrinogen/coproporphyrinogen III oxidase: hemG (MTP16_21925).
Step 10: Protoporphyrin <=> Heme. Protoporphyrin + Fe2+ <=> Heme + 2 H+ (R00310, EC 4.98.1.1). Catalysed by protoporphyrin/coproporphyrin ferrochelatase: hemH (MTP16_08945).

Reaction sequence 2:
Step 1: L-Aspartate <=> 4-Phospho-L-aspartate. ATP + L-Aspartate <=> ADP + 4-Phospho-L-aspartate (R00480, EC 2.7.2.4). Catalysed by aspartate kinase: MTP16_15335, MTP16_19750; bifunctional aspartokinase / homoserine dehydrogenase 1: thrA (MTP16_07515).
Step 2: 4-Phospho-L-aspartate <=> L-Aspartate 4-semialdehyde. L-Aspartate 4-semialdehyde + Orthophosphate + NADP+ <=> 4-Phospho-L-aspartate + NADPH + H+ (R02291, EC 1.2.1.11). Catalysed by aspartate-semialdehyde dehydrogenase: MTP16_05005.
Step 3: L-Aspartate 4-semialdehyde <=> (2S,4S)-4-Hydroxy-2,3,4,5-tetrahydrodipicolinate. L-Aspartate 4-semialdehyde + Pyruvate <=> (2S,4S)-4-Hydroxy-2,3,4,5-tetrahydrodipicolinate + H2O (R10147, EC 4.3.3.7). Catalysed by 4-hydroxy-tetrahydrodipicolinate synthase: MTP16_13615, dapA (MTP16_15695).
Step 4: (2S,4S)-4-Hydroxy-2,3,4,5-tetrahydrodipicolinate <=> 2,3,4,5-Tetrahydrodipicolinate. 2,3,4,5-Tetrahydrodipicolinate + NAD+ + H2O <=> (2S,4S)-4-Hydroxy-2,3,4,5-tetrahydrodipicolinate + NADH + H+ (R04198, EC 1.17.1.8). Catalysed by 4-hydroxy-tetrahydrodipicolinate reductase: dapB (MTP16_22700). Alternatively: 2,3,4,5-Tetrahydrodipicolinate + NADP+ + H2O <=> (2S,4S)-4-Hydroxy-2,3,4,5-tetrahydrodipicolinate + NADPH + H+ (R04199, EC 1.17.1.8). Catalysed by 4-hydroxy-tetrahydrodipicolinate reductase: dapB.
Step 5: 2,3,4,5-Tetrahydrodipicolinate <=> LL-2,6-Diaminoheptanedioate. LL-2,6-Diaminoheptanedioate + 2-Oxoglutarate <=> 2,3,4,5-Tetrahydrodipicolinate + L-Glutamate + H2O (R07613, EC 2.6.1.83). Catalysed by LL-diaminopimelate aminotransferase: MTP16_07915.
Step 6: LL-2,6-Diaminoheptanedioate <=> meso-2,6-Diaminoheptanedioate (R02735, EC 5.1.1.7). Catalysed by diaminopimelate epimerase: dapF (MTP16_01970).
Step 7: meso-2,6-Diaminoheptanedioate <=> L-Lysine. meso-2,6-Diaminoheptanedioate <=> L-Lysine + CO2 (R00451, EC 4.1.1.20). Catalysed by diaminopimelate decarboxylase: lysA (MTP16_07895).

Reaction sequence 3:
Step 1: Chorismate <=> Anthranilate. Chorismate + Ammonia <=> Anthranilate + Pyruvate + H2O (R00985, EC 4.1.3.27). Catalysed by anthranilate synthase component I: MTP16_16725; anthranilate synthase component II: MTP16_08805, MTP16_16730. Alternatively: Chorismate + L-Glutamine <=> Anthranilate + Pyruvate + L-Glutamate (R00986, EC 4.1.3.27). Catalysed by anthranilate synthase component I: MTP16_16725; anthranilate synthase component II: MTP16_08805, MTP16_16730.
Step 2: Anthranilate <=> N-(5-Phospho-D-ribosyl)anthranilate. N-(5-Phospho-D-ribosyl)anthranilate + Diphosphate <=> Anthranilate + 5-Phospho-alpha-D-ribose 1-diphosphate (R01073, EC 2.4.2.18). Catalysed by anthranilate phosphoribosyltransferase: trpD (MTP16_16735).
Step 3: N-(5-Phospho-D-ribosyl)anthranilate <=> 1-(2-Carboxyphenylamino)-1-deoxy-D-ribulose 5-phosphate (R03509, EC 5.3.1.24). Catalysed by phosphoribosylanthranilate isomerase: MTP16_16745, MTP16_17680.
Step 4: 1-(2-Carboxyphenylamino)-1-deoxy-D-ribulose 5-phosphate <=> Indoleglycerol phosphate. 1-(2-Carboxyphenylamino)-1-deoxy-D-ribulose 5-phosphate <=> Indoleglycerol phosphate + CO2 + H2O (R03508, EC 4.1.1.48). Catalysed by indole-3-glycerol phosphate synthase: trpC (MTP16_16740).
Step 5: Indoleglycerol phosphate <=> L-Tryptophan. L-Serine + Indoleglycerol phosphate <=> L-Tryptophan + D-Glyceraldehyde 3-phosphate + H2O (R02722, EC 4.2.1.20). Catalysed by tryptophan synthase alpha chain: MTP16_00930, trpA (MTP16_16755); tryptophan synthase beta chain: trpB (MTP16_16750).

Reaction sequence 4:
Step 1: L-Aspartate <=> 4-Phospho-L-aspartate. Reaction R00480 (MTP16_15335, MTP16_19750, thrA), as in step 1 of reaction sequence 2.
Step 2: 4-Phospho-L-aspartate <=> L-Aspartate 4-semialdehyde. Reaction R02291 (MTP16_05005), as in step 2 of reaction sequence 2.
Step 3: L-Aspartate 4-semialdehyde <=> L-Homoserine. L-Homoserine + NAD+ <=> L-Aspartate 4-semialdehyde + NADH + H+ (R01773, EC 1.1.1.3). Catalysed by homoserine dehydrogenase: MTP16_05105; bifunctional aspartokinase / homoserine dehydrogenase 1: thrA. Alternatively: L-Homoserine + NADP+ <=> L-Aspartate 4-semialdehyde + NADPH + H+ (R01775, EC 1.1.1.3). Catalysed by homoserine dehydrogenase: MTP16_05105; bifunctional aspartokinase / homoserine dehydrogenase 1: thrA.
Step 4: L-Homoserine <=> O-Phospho-L-homoserine. ATP + L-Homoserine <=> ADP + O-Phospho-L-homoserine (R01771, EC 2.7.1.39). Catalysed by homoserine kinase: MTP16_07520.
Step 5: O-Phospho-L-homoserine <=> L-Threonine. O-Phospho-L-homoserine + H2O <=> L-Threonine + Orthophosphate (R01466, EC 4.2.3.1). Catalysed by threonine synthase: thrC (MTP16_07525), MTP16_11205.

Reaction sequence 5 (genes listed for only part of it):
Step 1: Geranylgeranyl diphosphate <=> Prephytoene diphosphate. 2 Geranylgeranyl diphosphate <=> Diphosphate + Prephytoene diphosphate (R02065, EC 2.5.1.32). Catalysed by 15-cis-phytoene synthase: MTP16_18135.
Step 2: Prephytoene diphosphate <=> 15-cis-Phytoene. Prephytoene diphosphate <=> Diphosphate + 15-cis-Phytoene (R04218, EC 2.5.1.32). Catalysed by 15-cis-phytoene synthase: MTP16_18135.
Step 3: 15-cis-Phytoene <=> 15,9'-dicis-Phytofluene. Reaction R09653. No gene is listed for this step.
Step 4: 15,9'-dicis-Phytofluene <=> 9,15,9'-tricis-zeta-Carotene. Reaction R09654. No gene is listed for this step.
Step 5: 9,15,9'-tricis-zeta-Carotene <=> 9,9'-dicis-zeta-Carotene. Reaction R09655. No gene is listed for this step.
Step 6: 9,9'-dicis-zeta-Carotene <=> 7,9,9'-tricis-Neurosporene. Reaction R09656. No gene is listed for this step.
Step 7: 7,9,9'-tricis-Neurosporene <=> 7,9,7',9'-tetracis-Lycopene. Reaction R09658. No gene is listed for this step.
Step 8: 7,9,7',9'-tetracis-Lycopene <=> Lycopene. Reaction R07512. No gene is listed for this step.
Step 9: From the product of step 2: 15-cis-Phytoene <=> all-trans-Phytofluene. 15-cis-Phytoene + Acceptor <=> all-trans-Phytofluene + Reduced acceptor (R09692, EC 1.3.99.28, 1.3.99.29, 1.3.99.31). Catalysed by phytoene desaturase: crtI (MTP16_18140).
Step 10: all-trans-Phytofluene <=> all-trans-zeta-Carotene. all-trans-Phytofluene + Acceptor <=> all-trans-zeta-Carotene + Reduced acceptor (R04787, EC 1.3.99.28, 1.3.99.29, 1.3.99.31). Catalysed by phytoene desaturase: crtI.
Step 11: all-trans-zeta-Carotene <=> all-trans-Neurosporene. all-trans-zeta-Carotene + Reduced acceptor + Oxygen <=> all-trans-Neurosporene + 2 H2O + Acceptor (R04798, EC 1.3.99.26, 1.3.99.28, 1.3.99.31). Catalysed by phytoene desaturase: crtI.
Step 12: all-trans-Neurosporene <=> Lycopene. all-trans-Neurosporene + Reduced acceptor + Oxygen <=> Lycopene + Acceptor + 2 H2O (R04800, EC 1.3.99.26, 1.3.99.31). Catalysed by phytoene desaturase: crtI.

Reaction sequence 6:
Step 1: D-Glucose 1-phosphate <=> dTDP-glucose. dTTP + D-Glucose 1-phosphate <=> Diphosphate + dTDP-glucose (R02328, EC 2.7.7.24). Catalysed by glucose-1-phosphate thymidylyltransferase: MTP16_04520, MTP16_05315, rfbA (MTP16_05630).
Step 2: dTDP-glucose <=> dTDP-4-oxo-6-deoxy-D-glucose. dTDP-glucose <=> dTDP-4-oxo-6-deoxy-D-glucose + H2O (R06513, EC 4.2.1.46). Catalysed by dTDP-glucose 4,6-dehydratase: rfbB (MTP16_05640), MTP16_11895.
Step 3: dTDP-4-oxo-6-deoxy-D-glucose <=> dTDP-4-dehydro-beta-L-rhamnose (R06514, EC 5.1.3.13). Catalysed by dTDP-4-dehydrorhamnose 3,5-epimerase: rfbC (MTP16_08500).
Step 4: dTDP-4-dehydro-beta-L-rhamnose <=> dTDP-L-rhamnose. dTDP-L-rhamnose + NADP+ <=> dTDP-4-dehydro-beta-L-rhamnose + NADPH + H+ (R02777, EC 1.1.1.133). Catalysed by dTDP-4-dehydrorhamnose reductase: MTP16_03720, rfbD (MTP16_11020).

Reaction sequence 7:
Step 1: beta-Carotene <=> Echinenone. beta-Carotene + 2 Reduced acceptor + 2 Oxygen <=> Echinenone + 2 Acceptor + 3 H2O (R05345, EC 1.14.99.63). Catalysed by beta-carotene/zeaxanthin 4-ketolase: MTP16_18120.
Step 2: Echinenone <=> Canthaxanthin. Echinenone + 2 Reduced acceptor + 2 Oxygen <=> Canthaxanthin + 2 Acceptor + 3 H2O (R07563, EC 1.14.99.63). Catalysed by beta-carotene/zeaxanthin 4-ketolase: MTP16_18120.
Step 3: Canthaxanthin <=> Phoenicoxanthin. Canthaxanthin + 2 Reduced ferredoxin + H+ + Oxygen <=> Phoenicoxanthin + 2 Oxidized ferredoxin + H2O (R07568, EC 1.14.15.24). Catalysed by beta-carotene 3-hydroxylase: MTP16_18155.
Step 4: Phoenicoxanthin <=> Astaxanthin. Phoenicoxanthin + 2 Reduced ferredoxin + H+ + Oxygen <=> Astaxanthin + 2 Oxidized ferredoxin + H2O (R07572, EC 1.14.15.24). Catalysed by beta-carotene 3-hydroxylase: MTP16_18155.

Reaction sequence 8:
Step 1: Lycopene <=> gamma-Carotene (R05341, EC 5.5.1.19). Catalysed by lycopene beta-cyclase: MTP16_06570.
Step 2: gamma-Carotene <=> beta-Carotene (R03824, EC 5.5.1.19). Catalysed by lycopene beta-cyclase: MTP16_06570.
Step 3: beta-Carotene <=> beta-Cryptoxanthin. beta-Carotene + 2 Reduced ferredoxin + H+ + Oxygen <=> beta-Cryptoxanthin + 2 Oxidized ferredoxin + H2O (R07558, EC 1.14.15.24). Catalysed by beta-carotene 3-hydroxylase: MTP16_18155.
Step 4: beta-Cryptoxanthin <=> Zeaxanthin. beta-Cryptoxanthin + 2 Reduced ferredoxin + H+ + Oxygen <=> Zeaxanthin + 2 Oxidized ferredoxin + H2O (R07559, EC 1.14.15.24). Catalysed by beta-carotene 3-hydroxylase: MTP16_18155.

Reaction sequence 9:
Step 1: L-Serine <=> O-Acetyl-L-serine. L-Serine + Acetyl-CoA <=> O-Acetyl-L-serine + CoA (R00586, EC 2.3.1.30). Catalysed by serine O-acetyltransferase: MTP16_11825.
Step 2: O-Acetyl-L-serine + Hydrogen sulfide <=> L-Cysteine. O-Acetyl-L-serine + Hydrogen sulfide <=> L-Cysteine + Acetate (R00897, EC 2.5.1.47). Catalysed by cysteine synthase: cysK (MTP16_11830).

Reaction sequence 10 (genes listed for only part of it):
Step 1: GTP <=> 2,5-Diamino-6-(5-phospho-D-ribosylamino)pyrimidin-4(3H)-one. GTP + 4 H2O <=> Formate + 2,5-Diamino-6-(5-phospho-D-ribosylamino)pyrimidin-4(3H)-one + 2 Orthophosphate (R00425, EC 3.5.4.25). Catalysed by 3,4-dihydroxy 2-butanone 4-phosphate synthase / GTP cyclohydrolase II: MTP16_18925.
Step 2: 2,5-Diamino-6-(5-phospho-D-ribosylamino)pyrimidin-4(3H)-one <=> 5-Amino-6-(5'-phosphoribosylamino)uracil. 2,5-Diamino-6-(5-phospho-D-ribosylamino)pyrimidin-4(3H)-one + H2O <=> 5-Amino-6-(5'-phosphoribosylamino)uracil + Ammonia (R03459, EC 3.5.4.26). Catalysed by diaminohydroxyphosphoribosylaminopyrimidine deaminase / 5-amino-6-(5-phosphoribosylamino)uracil reductase: ribD (MTP16_03245).
Step 3: 5-Amino-6-(5'-phosphoribosylamino)uracil <=> 5-Amino-6-(5'-phospho-D-ribitylamino)uracil. 5-Amino-6-(5'-phospho-D-ribitylamino)uracil + NADP+ <=> 5-Amino-6-(5'-phosphoribosylamino)uracil + NADPH + H+ (R03458, EC 1.1.1.193). Catalysed by diaminohydroxyphosphoribosylaminopyrimidine deaminase / 5-amino-6-(5-phosphoribosylamino)uracil reductase: ribD.
Step 4: 5-Amino-6-(5'-phospho-D-ribitylamino)uracil <=> 5-Amino-6-(1-D-ribitylamino)uracil. Reaction R07280. No gene is listed for this step.
Step 5: New starting compound: D-Ribulose 5-phosphate <=> L-3,4-Dihydroxybutan-2-one 4-phosphate. D-Ribulose 5-phosphate <=> L-3,4-Dihydroxybutan-2-one 4-phosphate + Formate (R07281, EC 4.1.99.12). Catalysed by 3,4-dihydroxy 2-butanone 4-phosphate synthase / GTP cyclohydrolase II: MTP16_18925.
Step 6: 5-Amino-6-(1-D-ribitylamino)uracil + L-3,4-Dihydroxybutan-2-one 4-phosphate <=> 6,7-Dimethyl-8-(D-ribityl)lumazine. 5-Amino-6-(1-D-ribitylamino)uracil + L-3,4-Dihydroxybutan-2-one 4-phosphate <=> 6,7-Dimethyl-8-(D-ribityl)lumazine + 2 H2O + Orthophosphate (R04457, EC 2.5.1.78). Catalysed by 6,7-dimethyl-8-ribityllumazine synthase: ribH (MTP16_06215).
Step 7: 6,7-Dimethyl-8-(D-ribityl)lumazine <=> Riboflavin. 2 6,7-Dimethyl-8-(D-ribityl)lumazine <=> Riboflavin + 5-Amino-6-(1-D-ribitylamino)uracil (R00066, EC 2.5.1.9). Catalysed by riboflavin synthase: MTP16_17940.
Step 8: Riboflavin <=> FMN. ATP + Riboflavin <=> ADP + FMN (R00549, EC 2.7.1.26). Catalysed by riboflavin kinase / FMN adenylyltransferase: MTP16_22825.
Step 9: FMN <=> FAD. ATP + FMN <=> Diphosphate + FAD (R00161, EC 2.7.7.2). Catalysed by riboflavin kinase / FMN adenylyltransferase: MTP16_22825.

Reaction sequence 11 (genes listed for only part of it):
Step 1: 5-Phospho-alpha-D-ribose 1-diphosphate <=> 1-(5-Phospho-D-ribosyl)-ATP. 1-(5-Phospho-D-ribosyl)-ATP + Diphosphate <=> ATP + 5-Phospho-alpha-D-ribose 1-diphosphate (R01071, EC 2.4.2.17). Catalysed by ATP phosphoribosyltransferase: hisG (MTP16_17695).
Step 2: 1-(5-Phospho-D-ribosyl)-ATP <=> Phosphoribosyl-AMP. 1-(5-Phospho-D-ribosyl)-ATP + H2O <=> Phosphoribosyl-AMP + Diphosphate (R04035, EC 3.6.1.31). Catalysed by phosphoribosyl-AMP cyclohydrolase / phosphoribosyl-ATP pyrophosphohydrolase: hisIE (MTP16_17730).
Step 3: Phosphoribosyl-AMP <=> 5-(5-Phospho-D-ribosylaminoformimino)-1-(5-phosphoribosyl)-imidazole-4-carboxamide. Phosphoribosyl-AMP + H2O <=> 5-(5-Phospho-D-ribosylaminoformimino)-1-(5-phosphoribosyl)-imidazole-4-carboxamide (R04037, EC 3.5.4.19). Catalysed by phosphoribosyl-AMP cyclohydrolase / phosphoribosyl-ATP pyrophosphohydrolase: hisIE.
Step 4: 5-(5-Phospho-D-ribosylaminoformimino)-1-(5-phosphoribosyl)-imidazole-4-carboxamide <=> N-(5'-Phospho-D-1'-ribulosylformimino)-5-amino-1-(5''-phospho-D-ribosyl)-4-imidazolecarboxamide (R04640, EC 5.3.1.16). Catalysed by phosphoribosylformimino-5-aminoimidazole carboxamide ribotide isomerase: MTP16_17720.
Step 5: N-(5'-Phospho-D-1'-ribulosylformimino)-5-amino-1-(5''-phospho-D-ribosyl)-4-imidazolecarboxamide <=> D-erythro-1-(Imidazol-4-yl)glycerol 3-phosphate. N-(5'-Phospho-D-1'-ribulosylformimino)-5-amino-1-(5''-phospho-D-ribosyl)-4-imidazolecarboxamide + L-Glutamine <=> D-erythro-1-(Imidazol-4-yl)glycerol 3-phosphate + 1-(5'-Phosphoribosyl)-5-amino-4-imidazolecarboxamide + L-Glutamate (R04558, EC 4.3.2.10). Catalysed by imidazole glycerol-phosphate synthase subunit HisF: hisF (MTP16_17725); imidazole glycerol-phosphate synthase subunit HisH: hisH (MTP16_17715).
Step 6: D-erythro-1-(Imidazol-4-yl)glycerol 3-phosphate <=> 3-(Imidazol-4-yl)-2-oxopropyl phosphate. D-erythro-1-(Imidazol-4-yl)glycerol 3-phosphate <=> 3-(Imidazol-4-yl)-2-oxopropyl phosphate + H2O (R03457, EC 4.2.1.19). Catalysed by imidazoleglycerol-phosphate dehydratase / histidinol-phosphatase: hisB (MTP16_17710).
Step 7: 3-(Imidazol-4-yl)-2-oxopropyl phosphate <=> L-Histidinol phosphate. L-Histidinol phosphate + 2-Oxoglutarate <=> 3-(Imidazol-4-yl)-2-oxopropyl phosphate + L-Glutamate (R03243, EC 2.6.1.9). Catalysed by histidinol-phosphate aminotransferase: hisC (MTP16_17705).
Step 8: L-Histidinol phosphate <=> L-Histidinol. L-Histidinol phosphate + H2O <=> L-Histidinol + Orthophosphate (R03013, EC 3.1.3.15). Catalysed by imidazoleglycerol-phosphate dehydratase / histidinol-phosphatase: hisB.
Step 9: L-Histidinol <=> L-Histidinal. Reaction R03012. No gene is listed for this step.
Step 10: L-Histidinal <=> L-Histidine. Reaction R01163. No gene is listed for this step.

Reaction sequence 12 (genes listed for only part of it):
Step 1: Chorismate <=> Isochorismate (R01717, EC 5.4.4.2). Catalysed by isochorismate synthase: MTP16_21400.
Step 2: Isochorismate <=> 2-Succinyl-5-enolpyruvyl-6-hydroxy-3-cyclohexene-1-carboxylate. Isochorismate + 2-Oxoglutarate <=> 2-Succinyl-5-enolpyruvyl-6-hydroxy-3-cyclohexene-1-carboxylate + CO2 (R08165, EC 2.2.1.9). Catalysed by 2-succinyl-5-enolpyruvyl-6-hydroxy-3-cyclohexene-1-carboxylate synthase: menD (MTP16_21405).
Step 3: 2-Succinyl-5-enolpyruvyl-6-hydroxy-3-cyclohexene-1-carboxylate <=> (1R,6R)-6-Hydroxy-2-succinylcyclohexa-2,4-diene-1-carboxylate. Reaction R08166. No gene is listed for this step.
Step 4: (1R,6R)-6-Hydroxy-2-succinylcyclohexa-2,4-diene-1-carboxylate <=> 2-Succinylbenzoate. 2-Succinylbenzoate + H2O <=> (1R,6R)-6-Hydroxy-2-succinylcyclohexa-2,4-diene-1-carboxylate (R04031, EC 4.2.1.113). Catalysed by o-succinylbenzoate synthase: MTP16_21130.
Step 5: 2-Succinylbenzoate <=> 2-Succinylbenzoyl-CoA. ATP + 2-Succinylbenzoate + CoA <=> AMP + Diphosphate + 2-Succinylbenzoyl-CoA (R04030, EC 6.2.1.26). Catalysed by o-succinylbenzoate---CoA ligase: MTP16_21420.
Step 6: 2-Succinylbenzoyl-CoA <=> 1,4-Dihydroxy-2-naphthoyl-CoA. 2-Succinylbenzoyl-CoA <=> 1,4-Dihydroxy-2-naphthoyl-CoA + H2O (R07263, EC 4.1.3.36). Catalysed by naphthoate synthase: menB (MTP16_21410).
Step 7: 1,4-Dihydroxy-2-naphthoyl-CoA <=> 1,4-Dihydroxy-2-naphthoate. 1,4-Dihydroxy-2-naphthoyl-CoA + H2O <=> 1,4-Dihydroxy-2-naphthoate + CoA (R07262, EC 3.1.2.28). Catalysed by 1,4-dihydroxy-2-naphthoyl-CoA hydrolase: MTP16_21395.
Step 8: 1,4-Dihydroxy-2-naphthoate + all-trans-Polyprenyl diphosphate <=> Demethylmenaquinol. all-trans-Polyprenyl diphosphate + 1,4-Dihydroxy-2-naphthoate <=> Demethylmenaquinol + Diphosphate + CO2 (R10757, EC 2.5.1.74). Catalysed by 1,4-dihydroxy-2-naphthoate polyprenyltransferase: MTP16_21805.
Step 9: Demethylmenaquinol <=> Menaquinol. Demethylmenaquinol + S-Adenosyl-L-methionine <=> Menaquinol + S-Adenosyl-L-homocysteine (R09736, EC 2.1.1.163). Catalysed by demethylmenaquinone methyltransferase / 2-methoxy-6-polyprenyl-1,4-benzoquinol methylase: ubiE (MTP16_19720).

Reaction sequence 13 (genes listed for only part of it):
Step 1: D-Glyceraldehyde 3-phosphate + Pyruvate <=> 1-Deoxy-D-xylulose 5-phosphate. Pyruvate + D-Glyceraldehyde 3-phosphate <=> 1-Deoxy-D-xylulose 5-phosphate + CO2 (R05636, EC 2.2.1.7). Catalysed by 1-deoxy-D-xylulose-5-phosphate synthase: dxs (MTP16_05070).
Step 2: 1-Deoxy-D-xylulose 5-phosphate <=> 2-C-Methyl-D-erythritol 4-phosphate. 2-C-Methyl-D-erythritol 4-phosphate + NADP+ <=> 1-Deoxy-D-xylulose 5-phosphate + NADPH + H+ (R05688, EC 1.1.1.267). Catalysed by 1-deoxy-D-xylulose-5-phosphate reductoisomerase: MTP16_00120.
Step 3: 2-C-Methyl-D-erythritol 4-phosphate <=> 4-(Cytidine 5'-diphospho)-2-C-methyl-D-erythritol. 2-C-Methyl-D-erythritol 4-phosphate + CTP <=> 4-(Cytidine 5'-diphospho)-2-C-methyl-D-erythritol + Diphosphate (R05633, EC 2.7.7.60). Catalysed by 2-C-methyl-D-erythritol 4-phosphate cytidylyltransferase: MTP16_03090.
Step 4: 4-(Cytidine 5'-diphospho)-2-C-methyl-D-erythritol <=> 2-Phospho-4-(cytidine 5'-diphospho)-2-C-methyl-D-erythritol. 4-(Cytidine 5'-diphospho)-2-C-methyl-D-erythritol + ATP <=> 2-Phospho-4-(cytidine 5'-diphospho)-2-C-methyl-D-erythritol + ADP (R05634, EC 2.7.1.148). Catalysed by 4-diphosphocytidyl-2-C-methyl-D-erythritol kinase: ispE (MTP16_11430).
Step 5: 2-Phospho-4-(cytidine 5'-diphospho)-2-C-methyl-D-erythritol <=> 2-C-Methyl-D-erythritol 2,4-cyclodiphosphate. 2-Phospho-4-(cytidine 5'-diphospho)-2-C-methyl-D-erythritol <=> 2-C-Methyl-D-erythritol 2,4-cyclodiphosphate + CMP (R05637, EC 4.6.1.12). Catalysed by 2-C-methyl-D-erythritol 2,4-cyclodiphosphate synthase: ispF (MTP16_07345).
Step 6: 2-C-Methyl-D-erythritol 2,4-cyclodiphosphate <=> 1-Hydroxy-2-methyl-2-butenyl 4-diphosphate. 2-C-Methyl-D-erythritol 2,4-cyclodiphosphate + 2 Reduced ferredoxin <=> 1-Hydroxy-2-methyl-2-butenyl 4-diphosphate + H2O + 2 Oxidized ferredoxin (R08689, EC 1.17.7.1). Catalysed by (E)-4-hydroxy-3-methylbut-2-enyl-diphosphate synthase: ispG (MTP16_18995). Alternatively: 1-Hydroxy-2-methyl-2-butenyl 4-diphosphate + H2O + Oxidized flavodoxin <=> 2-C-Methyl-D-erythritol 2,4-cyclodiphosphate + Reduced flavodoxin (R10859, EC 1.17.7.3). Catalysed by (E)-4-hydroxy-3-methylbut-2-enyl-diphosphate synthase: ispG.
Step 7: 1-Hydroxy-2-methyl-2-butenyl 4-diphosphate <=> Isopentenyl diphosphate. 1-Hydroxy-2-methyl-2-butenyl 4-diphosphate + 2 Reduced ferredoxin + 2 H+ <=> Isopentenyl diphosphate + 2 Oxidized ferredoxin + H2O (R05884, EC 1.17.7.4). Catalysed by 4-hydroxy-3-methylbut-2-en-1-yl diphosphate reductase: MTP16_10625, MTP16_18125.
Step 8: Isopentenyl diphosphate <=> Dimethylallyl diphosphate. Reaction R01123. No gene is listed for this step.

Reaction sequence 14 (genes listed for only part of it):
Step 1: Phosphoenolpyruvate + D-Erythrose 4-phosphate <=> 2-Dehydro-3-deoxy-D-arabino-heptonate 7-phosphate. Phosphoenolpyruvate + D-Erythrose 4-phosphate + H2O <=> 2-Dehydro-3-deoxy-D-arabino-heptonate 7-phosphate + Orthophosphate (R01826, EC 2.5.1.54). Catalysed by 3-deoxy-7-phosphoheptulonate synthase: aroF (MTP16_16760).
Step 2: 2-Dehydro-3-deoxy-D-arabino-heptonate 7-phosphate <=> 3-Dehydroquinate. 2-Dehydro-3-deoxy-D-arabino-heptonate 7-phosphate <=> 3-Dehydroquinate + Orthophosphate (R03083, EC 4.2.3.4). Catalysed by 3-dehydroquinate synthase: aroB (MTP16_12460).
Step 3: 3-Dehydroquinate <=> 3-Dehydroshikimate. 3-Dehydroquinate <=> 3-Dehydroshikimate + H2O (R03084, EC 4.2.1.10). Catalysed by 3-dehydroquinate dehydratase II: aroQ (MTP16_19650).
Step 4: 3-Dehydroshikimate <=> Shikimate. Reaction R02413. No gene is listed for this step.
Step 5: Shikimate <=> Shikimate 3-phosphate. ATP + Shikimate <=> ADP + Shikimate 3-phosphate (R02412, EC 2.7.1.71). Catalysed by shikimate kinase: MTP16_04490.
Step 6: Shikimate 3-phosphate <=> 5-O-(1-Carboxyvinyl)-3-phosphoshikimate. Phosphoenolpyruvate + Shikimate 3-phosphate <=> Orthophosphate + 5-O-(1-Carboxyvinyl)-3-phosphoshikimate (R03460, EC 2.5.1.19). Catalysed by 3-phosphoshikimate 1-carboxyvinyltransferase: MTP16_12465.
Step 7: 5-O-(1-Carboxyvinyl)-3-phosphoshikimate <=> Chorismate. 5-O-(1-Carboxyvinyl)-3-phosphoshikimate <=> Chorismate + Orthophosphate (R01714, EC 4.2.3.5). Catalysed by chorismate synthase: aroC (MTP16_03825).

Reaction sequence 15 (genes listed for only part of it):
Step 1: Acetyl-CoA + Oxaloacetate <=> Citrate. Citrate + CoA <=> Acetyl-CoA + H2O + Oxaloacetate (R00351, EC 2.3.3.1). Catalysed by citrate synthase: MTP16_15925.
Step 2: Citrate <=> cis-Aconitate. Citrate <=> cis-Aconitate + H2O (R01325, EC 4.2.1.3). Catalysed by aconitate hydratase: MTP16_14180.
Step 3: cis-Aconitate <=> Isocitrate. Isocitrate <=> cis-Aconitate + H2O (R01900, EC 4.2.1.3). Catalysed by aconitate hydratase: MTP16_14180.
Step 4: Isocitrate <=> Glyoxylate. Reaction R00479. No gene is listed for this step.
Step 5: Acetyl-CoA + Glyoxylate => (S)-Malate. Reaction R00472 or R00473 then R10612. No gene is listed for this step.
Step 6: (S)-Malate <=> Oxaloacetate. (S)-Malate + NAD+ <=> Oxaloacetate + NADH + H+ (R00342, EC 1.1.1.37). Catalysed by malate dehydrogenase: mdh (MTP16_12235).

Reaction sequence 16 (genes listed for only part of it):
Step 1: Ammonia <=> L-Glutamine. ATP + L-Glutamate + Ammonia <=> ADP + Orthophosphate + L-Glutamine (R00253, EC 6.3.1.2). Catalysed by glutamine synthetase: MTP16_19035.
Step 2: L-Glutamine <=> Carbamoyl phosphate. 2 ATP + L-Glutamine + HCO3- + H2O <=> 2 ADP + Orthophosphate + L-Glutamate + Carbamoyl phosphate (R00575, EC 6.3.5.5). Catalysed by carbamoyl-phosphate synthase large subunit: carB (MTP16_12775); carbamoyl-phosphate synthase small subunit: carA (MTP16_12785).
Step 3: Carbamoyl phosphate <=> L-Citrulline. Reaction R01398. No gene is listed for this step.
Step 4: L-Citrulline <=> N-(L-Arginino)succinate. ATP + L-Citrulline + L-Aspartate <=> AMP + Diphosphate + N-(L-Arginino)succinate (R01954, EC 6.3.4.5). Catalysed by argininosuccinate synthase: argG (MTP16_12805).
Step 5: N-(L-Arginino)succinate <=> L-Arginine. N-(L-Arginino)succinate <=> Fumarate + L-Arginine (R01086, EC 4.3.2.1). Catalysed by argininosuccinate lyase: argH (MTP16_12825).
Step 6: L-Arginine <=> CO2 + Ammonia. Reaction R13308. No gene is listed for this step.

Reaction sequence 17:
Step 1: Dimethylallyl diphosphate + Isopentenyl diphosphate <=> Geranyl diphosphate. Dimethylallyl diphosphate + Isopentenyl diphosphate <=> Diphosphate + Geranyl diphosphate (R01658, EC 2.5.1.1). Catalysed by geranylgeranyl diphosphate synthase, type II: MTP16_06165.
Step 2: Geranyl diphosphate + Isopentenyl diphosphate <=> trans,trans-Farnesyl diphosphate. Geranyl diphosphate + Isopentenyl diphosphate <=> Diphosphate + trans,trans-Farnesyl diphosphate (R02003, EC 2.5.1.10). Catalysed by geranylgeranyl diphosphate synthase, type II: MTP16_06165.
Step 3: trans,trans-Farnesyl diphosphate + Isopentenyl diphosphate <=> Geranylgeranyl diphosphate. trans,trans-Farnesyl diphosphate + Isopentenyl diphosphate <=> Diphosphate + Geranylgeranyl diphosphate (R02061, EC 2.5.1.29). Catalysed by geranylgeranyl diphosphate synthase, type II: MTP16_06165.

Reaction sequence 18 (genes listed for only part of it):
Step 1: L-Valine <=> 3-Methyl-2-oxobutanoic acid. L-Valine + 2-Oxoglutarate <=> 3-Methyl-2-oxobutanoic acid + L-Glutamate (R01214, EC 2.6.1.42). Catalysed by branched-chain amino acid aminotransferase: MTP16_23195.
Step 2: 3-Methyl-2-oxobutanoic acid <=> 2-Dehydropantoate. 5,10-Methylenetetrahydrofolate + 3-Methyl-2-oxobutanoic acid + H2O <=> Tetrahydrofolate + 2-Dehydropantoate (R01226, EC 2.1.2.11). Catalysed by 3-methyl-2-oxobutanoate hydroxymethyltransferase: panB (MTP16_00360).
Step 3: 2-Dehydropantoate <=> (R)-Pantoate. Reaction R02472. No gene is listed for this step.
Step 4: New starting compound: L-Aspartate <=> beta-Alanine. Reaction R00489. No gene is listed for this step.
Step 5: (R)-Pantoate + beta-Alanine <=> Pantothenate. ATP + (R)-Pantoate + beta-Alanine <=> AMP + Diphosphate + Pantothenate (R02473, EC 6.3.2.1). Catalysed by pantoate--beta-alanine ligase: panC (MTP16_06525).

Reaction sequence 19 (genes listed for only part of it):
Step 1: Lycopene <=> delta-Carotene. Reaction R06963. No gene is listed for this step.
Step 2: delta-Carotene <=> alpha-Carotene (R06962, EC 5.5.1.19). Catalysed by lycopene beta-cyclase: MTP16_06570.
Step 3: alpha-Carotene <=> Zeinoxanthin. alpha-Carotene + 2 Reduced ferredoxin + H+ + Oxygen <=> Zeinoxanthin + 2 Oxidized ferredoxin + H2O (R07530, EC 1.14.15.24). Catalysed by beta-carotene 3-hydroxylase: MTP16_18155.
Step 4: Zeinoxanthin <=> Lutein. Reaction R07531. No gene is listed for this step.

Further reactions:
- 3-Oxo-OPC8-CoA <=> OPC6-CoA. OPC6-CoA + Acetyl-CoA <=> CoA + 3-Oxo-OPC8-CoA (R07891, EC 2.3.1.16). Catalysed by acetyl-CoA acyltransferase: MTP16_09005.
- 3-Oxo-OPC6-CoA <=> OPC4-CoA. OPC4-CoA + Acetyl-CoA <=> CoA + 3-Oxo-OPC6-CoA (R07895, EC 2.3.1.16). Catalysed by acetyl-CoA acyltransferase: MTP16_09005.
- 3-Oxo-OPC4-CoA <=> (+)-7-Isojasmonic acid CoA. (+)-7-Isojasmonic acid CoA + Acetyl-CoA <=> CoA + 3-Oxo-OPC4-CoA (R07899, EC 2.3.1.16). Catalysed by acetyl-CoA acyltransferase: MTP16_09005.
- Acetyl-CoA <=> Acetoacetyl-CoA. 2 Acetyl-CoA <=> CoA + Acetoacetyl-CoA (R00238, EC 2.3.1.16, 2.3.1.9). Catalysed by acetyl-CoA C-acetyltransferase: MTP16_20000; acetyl-CoA acyltransferase: MTP16_09005.
- (S)-3-Hydroxy-3-methylglutaryl-CoA <=> (R)-Mevalonate. (R)-Mevalonate + CoA + 2 NADP+ <=> (S)-3-Hydroxy-3-methylglutaryl-CoA + 2 NADPH + 2 H+ (R02082, EC 1.1.1.34). Catalysed by hydroxymethylglutaryl-CoA reductase (NADPH): MTP16_02850.
- (5S,6S)-6-Amino-5-hydroxycyclohexa-1,3-diene-1-carboxylate <=> (1R,6S)-6-Amino-5-oxocyclohex-2-ene-1-carboxylate (R09707, EC 5.3.3.17). Catalysed by trans-2,3-dihydro-3-hydroxyanthranilate isomerase: MTP16_12925.
- (S)-3-Methyl-2-oxopentanoic acid <=> L-Isoleucine. L-Isoleucine + 2-Oxoglutarate <=> (S)-3-Methyl-2-oxopentanoic acid + L-Glutamate (R02199, EC 2.6.1.42). Catalysed by branched-chain amino acid aminotransferase: MTP16_23195.
- 2-Phosphoglycolate <=> Glycolate. 2-Phosphoglycolate + H2O <=> Glycolate + Orthophosphate (R01334, EC 3.1.3.18). Catalysed by phosphoglycolate phosphatase: MTP16_07840.
- Hydrogen peroxide <=> Oxygen. 2 Hydrogen peroxide <=> Oxygen + 2 H2O (R00009, EC 1.11.1.6). Catalysed by catalase: MTP16_03235.
- Glycine <=> L-Serine. 5,10-Methylenetetrahydrofolate + Glycine + H2O <=> Tetrahydrofolate + L-Serine (R00945, EC 2.1.2.1). Catalysed by glycine hydroxymethyltransferase: MTP16_05520.
- Glycine <=> Ammonia. Glycine + Tetrahydrofolate + NAD+ <=> 5,10-Methylenetetrahydrofolate + Ammonia + CO2 + NADH + H+ (R01221, EC 1.4.1.27). Catalysed by glycine cleavage system P protein (glycine dehydrogenase): gcvP (MTP16_04165); dihydrolipoyl dehydrogenase: lpdA (MTP16_01650), lpdA (MTP16_18460); glycine cleavage system T protein (aminomethyltransferase): gcvT (MTP16_23190); glycine cleavage system H protein: gcvH (MTP16_05235).
- 2-Methoxy-6-all-trans-polyprenyl-1,4-benzoquinol <=> 5-Methoxy-2-methyl-3-(all-trans-polyprenyl)benzene-1,4-diol. S-Adenosyl-L-methionine + 2-Methoxy-6-all-trans-polyprenyl-1,4-benzoquinol <=> S-Adenosyl-L-homocysteine + 5-Methoxy-2-methyl-3-(all-trans-polyprenyl)benzene-1,4-diol (R09737, EC 2.1.1.201). Catalysed by demethylmenaquinone methyltransferase / 2-methoxy-6-polyprenyl-1,4-benzoquinol methylase: ubiE.
- D-Mannose 6-phosphate <=> D-Mannose 1-phosphate (R01818, EC 5.4.2.8). Catalysed by phosphomannomutase: glmM (MTP16_08910).
- D-Mannose 1-phosphate <=> GDP-mannose. GTP + D-Mannose 1-phosphate <=> Diphosphate + GDP-mannose (R00885, EC 2.7.7.13). Catalysed by mannose-1-phosphate guanylyltransferase: MTP16_08180.
- Anthraniloyl-CoA <=> 2-Methylquinolin-4-ol. Anthraniloyl-CoA + 2 Malonyl-CoA <=> 2-Methylquinolin-4-ol + 3 CO2 + 3 CoA (R12049, EC 2.3.1.-). Catalysed by acyl carrier protein: MTP16_07370, MTP16_11505, MTP16_23950, MTP16_23995.
- Indoleglycerol phosphate <=> Indole. Indoleglycerol phosphate <=> Indole + D-Glyceraldehyde 3-phosphate (R02340, EC 4.2.1.20). Catalysed by tryptophan synthase alpha chain: MTP16_00930, trpA; tryptophan synthase beta chain: trpB.
- L-Methionine <=> S-Adenosyl-L-methionine. Orthophosphate + Diphosphate + S-Adenosyl-L-methionine <=> ATP + L-Methionine + H2O (R00177, EC 2.5.1.6). Catalysed by S-adenosylmethionine synthetase: metK (MTP16_04620).
- ADP-glucose <=> Amylose. ADP-glucose + Amylose <=> ADP + Amylose (R02421, EC 2.4.1.21). Catalysed by starch synthase: MTP16_06520.
- Amylose <=> Starch (R02110, EC 2.4.1.18). Catalysed by 1,4-alpha-glucan branching enzyme: MTP16_21715, MTP16_22480.
- Chorismate <=> Prephenate (R01715, EC 5.4.99.5). Catalysed by chorismate mutase: MTP16_07925, MTP16_12445.
- Phenylpyruvate <=> L-Phenylalanine. L-Phenylalanine + 2-Oxoglutarate <=> Phenylpyruvate + L-Glutamate (R00694, EC 2.6.1.1, 2.6.1.9). Catalysed by aspartate aminotransferase: MTP16_10240, MTP16_15480, MTP16_17375, MTP16_21110; histidinol-phosphate aminotransferase: hisC.
- L-Histidine => Hercynine. L-Histidine + 3 S-Adenosyl-L-methionine + H+ <=> Hercynine + 3 S-Adenosyl-L-homocysteine (R01169, EC 2.1.1.44). Catalysed by L-histidine Nalpha-methyltransferase: egtD (MTP16_21115).
- trans,trans-Farnesyl diphosphate <=> di-trans,poly-cis-Undecaprenyl diphosphate. trans,trans-Farnesyl diphosphate + 8 Isopentenyl diphosphate <=> di-trans,poly-cis-Undecaprenyl diphosphate + 8 Diphosphate (R06447, EC 2.5.1.31). Catalysed by undecaprenyl diphosphate synthase: MTP16_08840.
- trans,trans-Farnesyl diphosphate <=> all-trans-Octaprenyl diphosphate. trans,trans-Farnesyl diphosphate + 5 Isopentenyl diphosphate <=> all-trans-Octaprenyl diphosphate + 5 Diphosphate (R09248, EC 2.5.1.90). Catalysed by octaprenyl-diphosphate synthase: MTP16_14155.
- Acyl-carrier protein + Malonyl-CoA <=> Malonyl-[acyl-carrier protein]. Malonyl-CoA + Acyl-carrier protein <=> CoA + Malonyl-[acyl-carrier protein] (R01626, EC 2.3.1.39). Catalysed by [acyl-carrier-protein] S-malonyltransferase: fabD (MTP16_14140).
- Acetyl-CoA <=> Malonyl-CoA. ATP + Acetyl-CoA + HCO3- <=> ADP + Orthophosphate + Malonyl-CoA (R00742, EC 6.4.1.2). Catalysed by acetyl-CoA carboxylase, biotin carboxylase subunit: accC (MTP16_17600), accC (MTP16_18845); acetyl-CoA carboxylase carboxyl transferase subunit alpha: MTP16_19280; acetyl-CoA carboxylase carboxyl transferase subunit beta: accD (MTP16_00760); acetyl-CoA carboxylase biotin carboxyl carrier protein: accB (MTP16_18840).
- Acetaldehyde <=> Acetate. Acetaldehyde + NAD+ + H2O <=> Acetate + NADH + H+ (R00710, EC 1.2.1.3). Catalysed by aldehyde dehydrogenase (NAD+): MTP16_01490.
- Acetate <=> Acetyl-CoA. ATP + Acetate + CoA <=> AMP + Diphosphate + Acetyl-CoA (R00235, EC 6.2.1.1). Catalysed by acetyl-CoA synthetase: acs (MTP16_17415).
- Propanoyl-CoA + Acetyl-CoA <=> 2-Methylacetoacetyl-CoA. Propanoyl-CoA + Acetyl-CoA <=> CoA + 2-Methylacetoacetyl-CoA (R00927, EC 2.3.1.16). Catalysed by acetyl-CoA acyltransferase: MTP16_09005.
- cis-beta-D-Glucosyl-2-hydroxycinnamate <=> cis-2-Hydroxycinnamate. cis-beta-D-Glucosyl-2-hydroxycinnamate + H2O <=> cis-2-Hydroxycinnamate + D-Glucose (R04998, EC 3.2.1.21). Catalysed by beta-glucosidase: MTP16_03550, MTP16_03580, MTP16_15110, MTP16_23640, MTP16_23875; beta-glucosidase: MTP16_17265, MTP16_23675.
- Acetaldehyde <=> Acetate. Acetaldehyde + NADP+ + H2O <=> Acetate + NADPH + H+ (R00711, EC 1.2.1.-). Catalysed by aldehyde dehydrogenase: MTP16_11080.

This pathway is Biosynthesis of secondary metabolites - Hymenobacter monticola.
KEGG pathway hmt01110
Class: Pathway map
